Transport, extracellular in an organism or community that the file does not name
Subsystem of P2_B6 (Mvgnu/glyclact), a genome-scale metabolic model of an organism or community that the file does not name. It holds 41 reactions and 33 genes.
The model file names no subsystems; reactions are grouped by the subsystem or pathway that their identifiers have in BiGG, VMH, KEGG or MetaCyc, so a group may be only a fragment of its pathway.

- 4-Aminobutanoate [extracellular space] + H+ [extracellular space] => 4-Aminobutanoate [cytosol] + H+ [cytosol]. 4 aminobutyrate reversible transport in via proton symport, encoded by PPNIJLAK_01853.
- Acetaldehyde [extracellular space] <=> Acetaldehyde [cytosol]. Acetaldehyde reversible transport, spontaneous (no gene).
- N-Acetylneuraminate [extracellular space] + H+ [extracellular space] => N-Acetylneuraminate [cytosol] + H+ [cytosol]. N-acetylneuraminate proton symport, encoded by PPNIJLAK_02288.
- L-Alanine [extracellular space] + Sodium [extracellular space] => L-Alanine [cytosol] + Sodium [cytosol]. Alanine-Sodium symporter, encoded by PPNIJLAK_02479.
- L-Arginine [extracellular space] + H+ [extracellular space] => L-Arginine [cytosol] + H+ [cytosol]. L arganine reversible transport via proton symport, encoded by PPNIJLAK_00034.
- L-Arginine [extracellular space] <=> L-Arginine [cytosol]. ARGtiDF, encoded by PPNIJLAK_00673 or PPNIJLAK_02479.
- Choline [extracellular space] + H+ [extracellular space] => Choline [cytosol] + H+ [cytosol]. Choline transport via proton symport, encoded by PPNIJLAK_00165.
- Deoxyadenosine [extracellular space] + H+ [extracellular space] => Deoxyadenosine [cytosol] + H+ [cytosol]. Deoxyadenosine transport in via proton symport, encoded by PPNIJLAK_00792.
- ATP [cytosol] + Deoxyribose [extracellular space] + H2O [cytosol] => ADP [cytosol] + Deoxyribose [cytosol] + H+ [cytosol] + Phosphate [cytosol]. Deoxyribose transport via ABC system, encoded by PPNIJLAK_00421 and PPNIJLAK_02394 and PPNIJLAK_02396.
- Fe2+ [extracellular space] => Fe2+ [cytosol]. Iron  II  transport, encoded by PPNIJLAK_00828.
- D-Fructose [extracellular space] + Phosphoenolpyruvate [cytosol] => D-Fructose 6-phosphate [cytosol] + Pyruvate [cytosol]. Fructose transport via PEP:Pyr PTS (f6p generating), encoded by PPNIJLAK_00564.
- Glycerol [cytosol] <=> Glycerol [extracellular space]. Glycerol transport via channel, encoded by PPNIJLAK_00385.
- Guanosine [extracellular space] + H+ [extracellular space] => Guanosine [cytosol] + H+ [cytosol]. Guanosine transport in via proton symport, encoded by PPNIJLAK_00792.
- Guanine [extracellular space] <=> Guanine [cytosol]. Guanine transport, encoded by PPNIJLAK_03508.
- Guanine [extracellular space] + H+ [extracellular space] => Guanine [cytosol] + H+ [cytosol]. Guanine reversible transport via proton symport, encoded by PPNIJLAK_00099.
- H2O [extracellular space] <=> H2O [cytosol]. H2O transport via diffusion, spontaneous (no gene).
- H+ [extracellular space] + Hypoxanthine [extracellular space] => H+ [cytosol] + Hypoxanthine [cytosol]. Hypoxanthine reversible transport via proton symport, encoded by PPNIJLAK_00099.
- H+ [extracellular space] + Potassium [extracellular space] => H+ [cytosol] + Potassium [cytosol]. Potassium reversible transport  via proton symport, encoded by PPNIJLAK_02076 or PPNIJLAK_02077 or PPNIJLAK_02500 or (PPNIJLAK_02076 and PPNIJLAK_02077).
- L-Lysine [extracellular space] <=> L-Lysine [cytosol]. LYStiDF, encoded by PPNIJLAK_00673 or PPNIJLAK_02230 or PPNIJLAK_02479.
- H+ [extracellular space] + L-Lactate [extracellular space] => H+ [cytosol] + L-Lactate [cytosol]. L lactate reversible transport via proton symport, encoded by PPNIJLAK_03463.
- ATP [cytosol] + H2O [cytosol] + Maltotetraose [extracellular space] => ADP [cytosol] + H+ [cytosol] + Maltotetraose [cytosol] + Phosphate [cytosol]. Maltotetraose transport via ABC system (EC 3.6.3), encoded by PPNIJLAK_01013.
- H+ [extracellular space] + Maltose [extracellular space] => H+ [cytosol] + Maltose [cytosol]. Maltose transport in via proton symport, encoded by PPNIJLAK_02288.
- H+ [extracellular space] + D-Mannose [extracellular space] => H+ [cytosol] + D-Mannose [cytosol]. D mannose transport in via proton symport, encoded by PPNIJLAK_02288.
- Sodium [extracellular space] => Sodium [cytosol]. Sodium transport (uniport), encoded by PPNIJLAK_02297.
- H+ [extracellular space] + Sodium [cytosol] => H+ [cytosol] + Sodium [extracellular space]. Sodium proton antiporter  HNA is 11, encoded by PPNIJLAK_01705 or PPNIJLAK_01706 or PPNIJLAK_01707 or PPNIJLAK_01709 or PPNIJLAK_03417.
- Ammonium [extracellular space] <=> Ammonium [cytosol]. Ammonia reversible transport, encoded by PPNIJLAK_03599.
- Ornithine [extracellular space] <=> Ornithine [cytosol]. Ornithine transport via diffusion, encoded by PPNIJLAK_00673 or PPNIJLAK_02479.
- Protoheme [extracellular space] <=> Protoheme [cytosol]. Heme transport, encoded by PPNIJLAK_01004 or PPNIJLAK_02893.
- H+ [extracellular space] + (R)-Pantothenate [extracellular space] => H+ [cytosol] + (R)-Pantothenate [cytosol]. Pantothenate reversible transport via proton symport, no gene assigned.
- H+ [extracellular space] + L-Proline [extracellular space] => H+ [cytosol] + L-Proline [cytosol]. L proline reversible transport via proton symport, encoded by PPNIJLAK_00460.
- H+ [extracellular space] + Spermidine [cytosol] => H+ [cytosol] + Spermidine [extracellular space]. Spermidine transport in via proton antiport, encoded by PPNIJLAK_01970.
- H+ [extracellular space] + Succinate [extracellular space] => H+ [cytosol] + Succinate [cytosol]. Succinate transport via proton symport, encoded by PPNIJLAK_02966.
- H+ [extracellular space] + Sucrose [extracellular space] => H+ [cytosol] + Sucrose [cytosol]. Sucrose transport in via proton symport, encoded by PPNIJLAK_02288.
- Thymine [extracellular space] <=> Thymine [cytosol]. Thymine reversible transport via facilated diffusion, encoded by PPNIJLAK_03508.
- Uracil [extracellular space] <=> Uracil [cytosol]. Uracil transport via facilated diffusion, encoded by PPNIJLAK_03508.
- H+ [extracellular space] + Xanthosine [extracellular space] => H+ [cytosol] + Xanthosine [cytosol]. Xanthosine transport in via proton symport, encoded by PPNIJLAK_00792.
Boundary reactions, extracellular space, both ways: L Arabinitol; Nicotinate; Urea; D-Xylose.
Boundary reactions, cytosol, both ways: Phenylacetaldehyde.

Genes: PPNIJLAK_01853, PPNIJLAK_02288, PPNIJLAK_02479, PPNIJLAK_00034, PPNIJLAK_00673, PPNIJLAK_00165, PPNIJLAK_00792, PPNIJLAK_00421, PPNIJLAK_02394, PPNIJLAK_02396, PPNIJLAK_00828, PPNIJLAK_00564, PPNIJLAK_00385, PPNIJLAK_03508, PPNIJLAK_00099, PPNIJLAK_02076, PPNIJLAK_02077, PPNIJLAK_02500, PPNIJLAK_02230, PPNIJLAK_03463, PPNIJLAK_01013, PPNIJLAK_02297, PPNIJLAK_01705, PPNIJLAK_01706, PPNIJLAK_01707, PPNIJLAK_01709, PPNIJLAK_03417, PPNIJLAK_03599, PPNIJLAK_01004, PPNIJLAK_02893, PPNIJLAK_00460, PPNIJLAK_01970, PPNIJLAK_02966